A KEGG organism pathway
Organism: Natrarchaeobaculum sulfurireducens AArc1 (Prokaryotes > Archaea > Methanobacteriota > Natrarchaeobaculum)
Genes are placed on KEGG's reference pathway by orthology. The organism may not use every step.

Reaction sequence 1 (genes listed for only part of it):
Step 1: L-Aspartate => 4-Phospho-L-aspartate. ATP + L-Aspartate <=> ADP + 4-Phospho-L-aspartate (R00480, EC 2.7.2.4). Catalysed by aspartate kinase: AArc1_0006.
Step 2: 4-Phospho-L-aspartate => L-Aspartate 4-semialdehyde. L-Aspartate 4-semialdehyde + Orthophosphate + NADP+ <=> 4-Phospho-L-aspartate + NADPH + H+ (R02291, EC 1.2.1.11). Catalysed by aspartate-semialdehyde dehydrogenase: AArc1_1727.
Step 3: L-Aspartate 4-semialdehyde => (2S,4S)-4-Hydroxy-2,3,4,5-tetrahydrodipicolinate. L-Aspartate 4-semialdehyde + Pyruvate <=> (2S,4S)-4-Hydroxy-2,3,4,5-tetrahydrodipicolinate + H2O (R10147, EC 4.3.3.7). Catalysed by 4-hydroxy-tetrahydrodipicolinate synthase: AArc1_0729, AArc1_2996.
Step 4: (2S,4S)-4-Hydroxy-2,3,4,5-tetrahydrodipicolinate => 2,3,4,5-Tetrahydrodipicolinate. 2,3,4,5-Tetrahydrodipicolinate + NAD+ + H2O <=> (2S,4S)-4-Hydroxy-2,3,4,5-tetrahydrodipicolinate + NADH + H+ (R04198, EC 1.17.1.8). Catalysed by 4-hydroxy-tetrahydrodipicolinate reductase: AArc1_2995. Alternatively: 2,3,4,5-Tetrahydrodipicolinate + NADP+ + H2O <=> (2S,4S)-4-Hydroxy-2,3,4,5-tetrahydrodipicolinate + NADPH + H+ (R04199, EC 1.17.1.8). Catalysed by 4-hydroxy-tetrahydrodipicolinate reductase: AArc1_2995.
Step 5: 2,3,4,5-Tetrahydrodipicolinate => N-Succinyl-2-L-amino-6-oxoheptanedioate. Succinyl-CoA + 2,3,4,5-Tetrahydrodipicolinate + H2O <=> CoA + N-Succinyl-2-L-amino-6-oxoheptanedioate (R04365, EC 2.3.1.117). Catalysed by 2,3,4,5-tetrahydropyridine-2,6-dicarboxylate N-succinyltransferase: AArc1_2994.
Step 6: N-Succinyl-2-L-amino-6-oxoheptanedioate <=> N-Succinyl-LL-2,6-diaminoheptanedioate. Reaction R04475. No gene is listed for this step.
Step 7: N-Succinyl-LL-2,6-diaminoheptanedioate => LL-2,6-Diaminoheptanedioate. N-Succinyl-LL-2,6-diaminoheptanedioate + H2O <=> Succinate + LL-2,6-Diaminoheptanedioate (R02734, EC 3.5.1.18). Catalysed by succinyl-diaminopimelate desuccinylase: AArc1_2991.
Step 8: LL-2,6-Diaminoheptanedioate <=> meso-2,6-Diaminoheptanedioate. Reaction R02735. No gene is listed for this step.
Step 9: meso-2,6-Diaminoheptanedioate => L-Lysine. meso-2,6-Diaminoheptanedioate <=> L-Lysine + CO2 (R00451, EC 4.1.1.20). Catalysed by diaminopimelate decarboxylase: AArc1_2993.

Reaction sequence 2 (genes listed for only part of it):
Step 1: L-2-Aminoadipate => LysW-gamma-L-alpha-aminoadipate. Reaction R09775. No gene is listed for this step.
Step 2: LysW-gamma-L-alpha-aminoadipate => LysW-gamma-L-alpha-aminoadipyl 6-phosphate. LysW-gamma-L-alpha-aminoadipate + ATP <=> LysW-gamma-L-alpha-aminoadipyl 6-phosphate + ADP (R09776, EC 2.7.2.17). Catalysed by [amino group carrier protein]-L-2-aminoadipate/L-glutamate 6-kinase: AArc1_3500.
Step 3: LysW-gamma-L-alpha-aminoadipyl 6-phosphate => LysW-gamma-L-alpha-aminoadipate 6-semialdehyde. LysW-gamma-L-alpha-aminoadipyl 6-phosphate + NADPH + H+ <=> LysW-gamma-L-alpha-aminoadipate 6-semialdehyde + NADP+ + Orthophosphate (R09777, EC 1.2.1.103). Catalysed by [amino group carrier protein]-6-phospho-L-2-aminoadipate/5-phospho-L-glutamate reductase: AArc1_3499.
Step 4: LysW-gamma-L-alpha-aminoadipate 6-semialdehyde => LysW-gamma-L-lysine. LysW-gamma-L-alpha-aminoadipate 6-semialdehyde + L-Glutamate <=> LysW-gamma-L-lysine + 2-Oxoglutarate (R09778, EC 2.6.1.118). Catalysed by [amino-group carrier protein]-gamma-(L-lysyl/L-ornithyl)-L-glutamate aminotransferase: AArc1_3501.
Step 5: LysW-gamma-L-lysine => L-Lysine. LysW-gamma-L-lysine + H2O <=> L-Lysine + alpha-Aminoadipate carrier protein LysW (R09779, EC 3.5.1.130). Catalysed by [amino group carrier protein]-lysine/ornithine hydrolase: AArc1_3502.

Further reactions:
  L-Homoserine <=> L-Aspartate 4-semialdehyde. L-Homoserine + NAD+ <=> L-Aspartate 4-semialdehyde + NADH + H+ (R01773, EC 1.1.1.3). Catalysed by homoserine dehydrogenase: AArc1_1902.
  L-Homoserine <=> L-Aspartate 4-semialdehyde. L-Homoserine + NADP+ <=> L-Aspartate 4-semialdehyde + NADPH + H+ (R01775, EC 1.1.1.3). Catalysed by homoserine dehydrogenase: AArc1_1902.

The pathway described above: Lysine biosynthesis - Natrarchaeobaculum sulfurireducens AArc1
KEGG pathway nan00300
Class: Metabolism > Amino acid metabolism
